One subsystem of Path2Models BMID000000142525, a genome-scale metabolic model of Listeria monocytogenes ATCC 19117: 2 reactions and 1 gene.
The model assigns no subsystems; reactions are grouped by the KEGG pathway of their KEGG reaction, so a group may be only a fragment of its pathway. Arrows are two-way because the pipeline did not curate directions.

reaction | equation | compartment | EC | gene rule | PMID
1-hydroxymethylnaphthalene:NAD+ oxidoreductase | H(+) + NADH(2-) + 1-naphthaldehyde ⇌ (1-naphthyl)methanol + NAD(+) | intracellular | 1.1.1.1 | LMOATCC19117_1646 | -
(2-naphthyl)methanol:NAD+ oxidoreductase | H(+) + NADH(2-) + 2-naphthaldehyde ⇌ (2-naphthyl)methanol + NAD(+) | intracellular | 1.1.1.1, 1.1.1.90 | LMOATCC19117_1646 | -

Subsystem: Naphthalene degradation